# Metabolic pathways - Halopseudomonas pelagia (part 3 of 8)
KEGG pathway hpeg01100
Organism: Halopseudomonas pelagia (Prokaryotes > Bacteria > other Gammaproteobacteria > Halopseudomonas)
The steps and any description are KEGG's general ones. This genome's genes are matched to them by orthology.

[Benzoate degradation, benzoate => catechol / methylbenzoate => methylcatechol (module M00551, complete in this genome)]
5) New starting compound: o-Toluate <=> 1,2-Dihydroxy-6-methylcyclohexa-3,5-dienecarboxylate. o-Toluate + Oxygen + NADH + H+ <=> 1,2-Dihydroxy-6-methylcyclohexa-3,5-dienecarboxylate + NAD+ (R05428, EC 1.14.12.-). Catalysed by benzoate/toluate 1,2-dioxygenase subunit alpha: benA; benzoate/toluate 1,2-dioxygenase subunit beta: benB; benzoate/toluate 1,2-dioxygenase reductase component: EAO82_00585.
6) 1,2-Dihydroxy-6-methylcyclohexa-3,5-dienecarboxylate <=> 2,3-Dihydroxytoluene. 1,2-Dihydroxy-6-methylcyclohexa-3,5-dienecarboxylate + NAD+ <=> 2,3-Dihydroxytoluene + NADH + CO2 + H+ (R05314, EC 1.3.1.68). Catalysed by dihydroxycyclohexadiene carboxylate dehydrogenase: EAO82_00580.
7) New starting compound: m-Methylbenzoate <=> 1,6-Dihydroxy-5-methylcyclohexa-2,4-dienecarboxylate. m-Methylbenzoate + NADH + Oxygen + H+ <=> 1,6-Dihydroxy-5-methylcyclohexa-2,4-dienecarboxylate + NAD+ (R05665, EC 1.14.12.-). Catalysed by benzoate/toluate 1,2-dioxygenase subunit alpha: benA; benzoate/toluate 1,2-dioxygenase subunit beta: benB; benzoate/toluate 1,2-dioxygenase reductase component: EAO82_00585.
8) 1,6-Dihydroxy-5-methylcyclohexa-2,4-dienecarboxylate <=> 2,3-Dihydroxytoluene. 1,6-Dihydroxy-5-methylcyclohexa-2,4-dienecarboxylate + NAD+ <=> 2,3-Dihydroxytoluene + CO2 + NADH + H+ (R05309, EC 1.3.1.-). Catalysed by dihydroxycyclohexadiene carboxylate dehydrogenase: EAO82_00580.

[Siroheme biosynthesis, glutamyl-tRNA => siroheme (module M00846, complete in this genome)]
1) L-Glutamyl-tRNA(Glu) <=> (S)-4-Amino-5-oxopentanoate. Reaction R04109 (EAO82_05110), as in step 2 of module M00121.
2) (S)-4-Amino-5-oxopentanoate <=> 5-Aminolevulinate. Reaction R02272 (hemL), as in step 3 of module M00121.
3) 5-Aminolevulinate <=> Porphobilinogen. Reaction R00036 (hemB), as in step 4 of module M00121.
4) Porphobilinogen <=> Hydroxymethylbilane. Reaction R00084 (EAO82_20770), as in step 5 of module M00121.
5) Hydroxymethylbilane <=> Uroporphyrinogen III. Reaction R03165 (EAO82_17860, EAO82_20765), as in step 6 of module M00121.
6) Uroporphyrinogen III <=> Precorrin 2. 2 S-Adenosyl-L-methionine + Uroporphyrinogen III <=> 2 S-Adenosyl-L-homocysteine + Precorrin 2 (R03194, EC 2.1.1.107). Catalysed by uroporphyrin-III C-methyltransferase / precorrin-2 dehydrogenase / sirohydrochlorin ferrochelatase: cobA (EAO82_13305); uroporphyrin-III C-methyltransferase: cobA (EAO82_10855); uroporphyrin-III C-methyltransferase: EAO82_20760.
7) Precorrin 2 <=> Sirohydrochlorin. Precorrin 2 + NAD+ <=> Sirohydrochlorin + NADH + H+ (R03947, EC 1.3.1.76). Catalysed by uroporphyrin-III C-methyltransferase / precorrin-2 dehydrogenase / sirohydrochlorin ferrochelatase: cobA.
8) Sirohydrochlorin <=> Siroheme. Siroheme + 2 H+ <=> Fe2+ + Sirohydrochlorin (R02864, EC 4.99.1.4). Catalysed by uroporphyrin-III C-methyltransferase / precorrin-2 dehydrogenase / sirohydrochlorin ferrochelatase: cobA.

[PreQ1 biosynthesis, GTP => 7-Aminomethyl-7-deazaguanine (module M00988, complete in this genome)]
1) GTP <=> Formamidopyrimidine nucleoside triphosphate. Reaction R00428 (folE), as in step 1 of module M00126.
2) Formamidopyrimidine nucleoside triphosphate <=> 2,5-Diaminopyrimidine nucleoside triphosphate. Reaction R05046 (folE), as in step 2 of module M00126.
3) 2,5-Diaminopyrimidine nucleoside triphosphate <=> 2,5-Diamino-6-(5'-triphosphoryl-3',4'-trihydroxy-2'-oxopentyl)-amino-4-oxopyrimidine. Reaction R05048 (folE), as in step 3 of module M00126.
4) 2,5-Diamino-6-(5'-triphosphoryl-3',4'-trihydroxy-2'-oxopentyl)-amino-4-oxopyrimidine <=> 7,8-Dihydroneopterin 3'-triphosphate. Reaction R04639 (folE), as in step 4 of module M00126.
5) 7,8-Dihydroneopterin 3'-triphosphate <=> 6-Carboxy-5,6,7,8-tetrahydropterin. 7,8-Dihydroneopterin 3'-triphosphate + H2O <=> 6-Carboxy-5,6,7,8-tetrahydropterin + Acetaldehyde + Triphosphate (R09959, EC 4.1.2.50). Catalysed by 6-pyruvoyltetrahydropterin/6-carboxytetrahydropterin synthase: queD (EAO82_11630).
6) 6-Carboxy-5,6,7,8-tetrahydropterin <=> 7-Carboxy-7-carbaguanine. 6-Carboxy-5,6,7,8-tetrahydropterin <=> 7-Carboxy-7-carbaguanine + Ammonia (R10002, EC 4.3.99.3). Catalysed by 7-carboxy-7-deazaguanine synthase: queE (EAO82_07595).
7) 7-Carboxy-7-carbaguanine <=> 7-Cyano-7-carbaguanine. 2 ATP + Ammonia + 7-Carboxy-7-carbaguanine <=> 2 AMP + 2 Diphosphate + 7-Cyano-7-carbaguanine (R09978, EC 6.3.4.20). Catalysed by 7-cyano-7-deazaguanine synthase: queC (EAO82_07600).
8) 7-Cyano-7-carbaguanine <=> 7-Aminomethyl-7-carbaguanine. 7-Aminomethyl-7-carbaguanine + 2 NADP+ <=> 7-Cyano-7-carbaguanine + 2 NADPH + 2 H+ (R07605, EC 1.7.1.13). Catalysed by 7-cyano-7-deazaguanine reductase: queF (EAO82_10510).

[Methylcitrate cycle (module M00982, complete in this genome)]
1) Oxaloacetate + Propanoyl-CoA <=> 2-Methylcitrate. 2-Methylcitrate + CoA <=> Propanoyl-CoA + Oxaloacetate + H2O (R00931, EC 2.3.3.5). Catalysed by 2-methylcitrate synthase: EAO82_14670.
2) 2-Methylcitrate <=> 2-Methyl-trans-aconitate. 2-Methylcitrate <=> 2-Methyl-trans-aconitate + H2O (R11263, EC 4.2.1.117). Catalysed by 2-methylcitrate dehydratase (2-methyl-trans-aconitate forming): acnD (EAO82_14665).
3) 2-Methyl-trans-aconitate <=> (Z)-But-2-ene-1,2,3-tricarboxylate (R11264, EC 5.3.3.-). Catalysed by 2-methylaconitate isomerase: prpF (EAO82_14660).
4) (Z)-But-2-ene-1,2,3-tricarboxylate <=> (2S,3R)-3-Hydroxybutane-1,2,3-tricarboxylate. (2S,3R)-3-Hydroxybutane-1,2,3-tricarboxylate <=> (Z)-But-2-ene-1,2,3-tricarboxylate + H2O (R04425, EC 4.2.1.99). Catalysed by aconitate hydratase 2 / 2-methylisocitrate dehydratase: acnB; aconitate hydratase A / 2-methylisocitrate dehydratase: acnA.
5) (2S,3R)-3-Hydroxybutane-1,2,3-tricarboxylate <=> Succinate. (2S,3R)-3-Hydroxybutane-1,2,3-tricarboxylate <=> Pyruvate + Succinate (R00409, EC 4.1.3.30). Catalysed by isocitrate/methylisocitrate lyase: EAO82_13000; methylisocitrate lyase: EAO82_14675.
6) Succinate <=> Fumarate. Reaction R02164 (EAO82_10760, EAO82_10765, sdhC, sdhD), as in step 8 of module M00009.
7) Fumarate <=> (S)-Malate. Reaction R01082 (EAO82_16395, fumC), as in step 9 of module M00009.
8) (S)-Malate <=> Oxaloacetate. Reaction R00361 (mqo), as in step 10 of module M00009.

[Shikimate pathway, phosphoenolpyruvate + erythrose-4P => chorismate (module M00022, complete in this genome)]
1) Phosphoenolpyruvate + D-Erythrose 4-phosphate <=> 2-Dehydro-3-deoxy-D-arabino-heptonate 7-phosphate. Phosphoenolpyruvate + D-Erythrose 4-phosphate + H2O <=> 2-Dehydro-3-deoxy-D-arabino-heptonate 7-phosphate + Orthophosphate (R01826, EC 2.5.1.54). Catalysed by 3-deoxy-7-phosphoheptulonate synthase: EAO82_09775, EAO82_14725, EAO82_15550.
2) 2-Dehydro-3-deoxy-D-arabino-heptonate 7-phosphate <=> 3-Dehydroquinate. 2-Dehydro-3-deoxy-D-arabino-heptonate 7-phosphate <=> 3-Dehydroquinate + Orthophosphate (R03083, EC 4.2.3.4). Catalysed by 3-dehydroquinate synthase: EAO82_20140.
3) 3-Dehydroquinate <=> 3-Dehydroshikimate. 3-Dehydroquinate <=> 3-Dehydroshikimate + H2O (R03084, EC 4.2.1.10). Catalysed by 3-dehydroquinate dehydratase II: aroQ (EAO82_17325).
4) 3-Dehydroshikimate <=> Shikimate. Shikimate + NADP+ <=> 3-Dehydroshikimate + NADPH + H+ (R02413, EC 1.1.1.25). Catalysed by shikimate dehydrogenase: EAO82_01920.
5) Shikimate <=> Shikimate 3-phosphate. ATP + Shikimate <=> ADP + Shikimate 3-phosphate (R02412, EC 2.7.1.71). Catalysed by shikimate kinase: aroK (EAO82_20145).
6) Shikimate 3-phosphate <=> 5-O-(1-Carboxyvinyl)-3-phosphoshikimate. Phosphoenolpyruvate + Shikimate 3-phosphate <=> Orthophosphate + 5-O-(1-Carboxyvinyl)-3-phosphoshikimate (R03460, EC 2.5.1.19). Catalysed by cyclohexadieny/prephenate dehydrogenase / 3-phosphoshikimate 1-carboxyvinyltransferase: EAO82_08540.
7) 5-O-(1-Carboxyvinyl)-3-phosphoshikimate <=> Chorismate. 5-O-(1-Carboxyvinyl)-3-phosphoshikimate <=> Chorismate + Orthophosphate (R01714, EC 4.2.3.5). Catalysed by chorismate synthase: EAO82_11460.

[Pyridoxal phosphate biosynthesis, erythrose-4P => pyridoxal-P (module M00124, complete in this genome)]
1) D-Erythrose 4-phosphate <=> 4-Phospho-D-erythronate. D-Erythrose 4-phosphate + NAD+ + H2O <=> 4-Phospho-D-erythronate + NADH + H+ (R01825, EC 1.2.1.72). Catalysed by D-erythrose 4-phosphate dehydrogenase: epd (EAO82_19430).
2) 4-Phospho-D-erythronate <=> 2-Oxo-3-hydroxy-4-phosphobutanoate. 4-Phospho-D-erythronate + NAD+ <=> 2-Oxo-3-hydroxy-4-phosphobutanoate + NADH + H+ (R04210, EC 1.1.1.290). Catalysed by erythronate-4-phosphate dehydrogenase: pdxB (EAO82_10420).
3) 2-Oxo-3-hydroxy-4-phosphobutanoate <=> O-Phospho-4-hydroxy-L-threonine. O-Phospho-4-hydroxy-L-threonine + 2-Oxoglutarate <=> 2-Oxo-3-hydroxy-4-phosphobutanoate + L-Glutamate (R05085, EC 2.6.1.52). Catalysed by phosphoserine aminotransferase: serC (EAO82_08525).
4) O-Phospho-4-hydroxy-L-threonine <=> 2-Amino-3-oxo-4-phosphonooxybutyrate. O-Phospho-4-hydroxy-L-threonine + NAD+ <=> 2-Amino-3-oxo-4-phosphonooxybutyrate + NADH + H+ (R05681, EC 1.1.1.262). Catalysed by 4-hydroxythreonine-4-phosphate dehydrogenase: pdxA (EAO82_19590).
5) 2-Amino-3-oxo-4-phosphonooxybutyrate <=> 3-Amino-2-oxopropyl phosphate. 2-Amino-3-oxo-4-phosphonooxybutyrate <=> 3-Amino-2-oxopropyl phosphate + CO2 (R07406, EC 1.1.1.262). Catalysed by 4-hydroxythreonine-4-phosphate dehydrogenase: pdxA.
6) 3-Amino-2-oxopropyl phosphate <=> Pyridoxine phosphate. 3-Amino-2-oxopropyl phosphate + 1-Deoxy-D-xylulose 5-phosphate <=> Pyridoxine phosphate + Orthophosphate + 2 H2O (R05838, EC 2.6.99.2). Catalysed by pyridoxine 5-phosphate synthase: EAO82_06360.
7) Pyridoxine phosphate <=> Pyridoxal phosphate. Pyridoxine phosphate + Oxygen <=> Hydrogen peroxide + Pyridoxal phosphate (R00278, EC 1.4.3.5). Catalysed by pyridoxamine 5'-phosphate oxidase: pdxH (EAO82_06720).

[UDP-MurNAc biosynthesis, Fru-6P => UDP-MurNAc (module M00995, complete in this genome)]
1) D-Fructose 6-phosphate <=> D-Glucosamine 6-phosphate. L-Glutamine + D-Fructose 6-phosphate <=> L-Glutamate + D-Glucosamine 6-phosphate (R00768, EC 2.6.1.16). Catalysed by glutamine---fructose-6-phosphate transaminase (isomerizing): glmS (EAO82_15580), glmS (EAO82_15740).
2) D-Glucosamine 6-phosphate <=> alpha-D-Glucosamine 1-phosphate. alpha-D-Glucosamine 1-phosphate <=> D-Glucosamine 6-phosphate (R02060, EC 5.4.2.10). Catalysed by phosphoglucosamine mutase: EAO82_04460.
3) alpha-D-Glucosamine 1-phosphate <=> N-Acetyl-alpha-D-glucosamine 1-phosphate. Acetyl-CoA + alpha-D-Glucosamine 1-phosphate <=> CoA + N-Acetyl-alpha-D-glucosamine 1-phosphate (R05332, EC 2.3.1.157). Catalysed by bifunctional UDP-N-acetylglucosamine pyrophosphorylase / glucosamine-1-phosphate N-acetyltransferase: glmU (EAO82_02150).
4) N-Acetyl-alpha-D-glucosamine 1-phosphate <=> UDP-N-acetyl-alpha-D-glucosamine. UTP + N-Acetyl-alpha-D-glucosamine 1-phosphate <=> Diphosphate + UDP-N-acetyl-alpha-D-glucosamine (R00416, EC 2.7.7.23). Catalysed by bifunctional UDP-N-acetylglucosamine pyrophosphorylase / glucosamine-1-phosphate N-acetyltransferase: glmU.
5) UDP-N-acetyl-alpha-D-glucosamine <=> UDP-N-acetyl-3-(1-carboxyvinyl)-D-glucosamine. Phosphoenolpyruvate + UDP-N-acetyl-alpha-D-glucosamine <=> UDP-N-acetyl-3-(1-carboxyvinyl)-D-glucosamine + Orthophosphate (R00660, EC 2.5.1.7). Catalysed by UDP-N-acetylglucosamine 1-carboxyvinyltransferase: murA (EAO82_05715).
6) UDP-N-acetyl-3-(1-carboxyvinyl)-D-glucosamine <=> UDP-N-acetylmuramate. UDP-N-acetylmuramate + NAD+ <=> UDP-N-acetyl-3-(1-carboxyvinyl)-D-glucosamine + NADH + H+ (R03191, EC 1.3.1.98). Catalysed by UDP-N-acetylmuramate dehydrogenase: EAO82_13990. Alternatively: UDP-N-acetylmuramate + NADP+ <=> UDP-N-acetyl-3-(1-carboxyvinyl)-D-glucosamine + NADPH + H+ (R03192, EC 1.3.1.98). Catalysed by UDP-N-acetylmuramate dehydrogenase: EAO82_13990.

[Tryptophan biosynthesis, chorismate => tryptophan (module M00023, complete in this genome)]
1) Chorismate <=> Anthranilate. Chorismate + Ammonia <=> Anthranilate + Pyruvate + H2O (R00985, EC 4.1.3.27). Catalysed by anthranilate synthase component I: EAO82_19545; anthranilate synthase component II: EAO82_19540. Alternatively: Chorismate + L-Glutamine <=> Anthranilate + Pyruvate + L-Glutamate (R00986, EC 4.1.3.27). Catalysed by anthranilate synthase component I: EAO82_19545; anthranilate synthase component II: EAO82_19540.
2) Anthranilate <=> N-(5-Phospho-D-ribosyl)anthranilate. N-(5-Phospho-D-ribosyl)anthranilate + Diphosphate <=> Anthranilate + 5-Phospho-alpha-D-ribose 1-diphosphate (R01073, EC 2.4.2.18). Catalysed by anthranilate phosphoribosyltransferase: trpD (EAO82_19535).
3) N-(5-Phospho-D-ribosyl)anthranilate <=> 1-(2-Carboxyphenylamino)-1-deoxy-D-ribulose 5-phosphate (R03509, EC 5.3.1.24). Catalysed by phosphoribosylanthranilate isomerase: EAO82_11550.
4) 1-(2-Carboxyphenylamino)-1-deoxy-D-ribulose 5-phosphate <=> Indoleglycerol phosphate. 1-(2-Carboxyphenylamino)-1-deoxy-D-ribulose 5-phosphate <=> Indoleglycerol phosphate + CO2 + H2O (R03508, EC 4.1.1.48). Catalysed by indole-3-glycerol phosphate synthase: trpC (EAO82_19530).
5) Indoleglycerol phosphate <=> L-Tryptophan. L-Serine + Indoleglycerol phosphate <=> L-Tryptophan + D-Glyceraldehyde 3-phosphate + H2O (R02722, EC 4.2.1.20). Catalysed by tryptophan synthase alpha chain: EAO82_01915, EAO82_11560; tryptophan synthase beta chain: trpB (EAO82_01910), trpB (EAO82_11555).

[Glycolysis, core module involving three-carbon compounds (module M00002, complete in this genome)]
1) Glycerone phosphate <=> D-Glyceraldehyde 3-phosphate. D-Glyceraldehyde 3-phosphate <=> Glycerone phosphate (R01015, EC 5.3.1.1). Catalysed by triosephosphate isomerase (TIM): EAO82_04465.
2) D-Glyceraldehyde 3-phosphate <=> 3-Phospho-D-glyceroyl phosphate. D-Glyceraldehyde 3-phosphate + Orthophosphate + NAD+ <=> 3-Phospho-D-glyceroyl phosphate + NADH + H+ (R01061, EC 1.2.1.12). Catalysed by glyceraldehyde 3-phosphate dehydrogenase (phosphorylating): EAO82_14110.
3) 3-Phospho-D-glyceroyl phosphate <=> 3-Phospho-D-glycerate. ATP + 3-Phospho-D-glycerate <=> ADP + 3-Phospho-D-glyceroyl phosphate (R01512, EC 2.7.2.3). Catalysed by phosphoglycerate kinase: pgk (EAO82_19425).
4) 3-Phospho-D-glycerate <=> 2-Phospho-D-glycerate. 2-Phospho-D-glycerate <=> 3-Phospho-D-glycerate (R01518, EC 5.4.2.12). Catalysed by 2,3-bisphosphoglycerate-independent phosphoglycerate mutase: EAO82_20650.
5) 2-Phospho-D-glycerate <=> Phosphoenolpyruvate. 2-Phospho-D-glycerate <=> Phosphoenolpyruvate + H2O (R00658, EC 4.2.1.11). Catalysed by enolase 1/2/3: EAO82_06610.
6) Phosphoenolpyruvate <=> Pyruvate. ATP + Pyruvate <=> ADP + Phosphoenolpyruvate (R00200, EC 2.7.1.40). Catalysed by pyruvate kinase: pyk (EAO82_16355).

[Threonine biosynthesis, aspartate => homoserine => threonine (module M00018, complete in this genome)]
1) L-Aspartate <=> 4-Phospho-L-aspartate. Reaction R00480 (EAO82_08045, EAO82_16630), as in step 1 of module M00016.
2) 4-Phospho-L-aspartate <=> L-Aspartate 4-semialdehyde. Reaction R02291 (asd, EAO82_11535), as in step 2 of module M00016.
3) L-Aspartate 4-semialdehyde <=> L-Homoserine. L-Homoserine + NAD+ <=> L-Aspartate 4-semialdehyde + NADH + H+ (R01773, EC 1.1.1.3). Catalysed by homoserine dehydrogenase: EAO82_04620, EAO82_05995. Alternatively: L-Homoserine + NADP+ <=> L-Aspartate 4-semialdehyde + NADPH + H+ (R01775, EC 1.1.1.3). Catalysed by homoserine dehydrogenase: EAO82_04620, EAO82_05995.
4) L-Homoserine <=> O-Phospho-L-homoserine. ATP + L-Homoserine <=> ADP + O-Phospho-L-homoserine (R01771, EC 2.7.1.39). Catalysed by phosphoserine / homoserine phosphotransferase: thrH (EAO82_14700); homoserine kinase type II: EAO82_01150.
5) O-Phospho-L-homoserine <=> L-Threonine. O-Phospho-L-homoserine + H2O <=> L-Threonine + Orthophosphate (R01466, EC 4.2.3.1). Catalysed by threonine synthase: EAO82_06000.

[Pyrimidine deoxyribonucleotide biosynthesis, UDP => dTTP (module M00938, complete in this genome)]
1) UDP <=> dUDP. Reaction R02018 (EAO82_10335, EAO82_13850, EAO82_10330), as in step 7 of module M00053.
2) dUDP <=> dUTP. Reaction R02331 (EAO82_18410), as in step 8 of module M00053.
3) dUTP <=> dUMP. dUTP + H2O <=> dUMP + Diphosphate (R02100, EC 3.6.1.23). Catalysed by dUTP diphosphatase: EAO82_02575.
4) dUMP <=> dTMP. dUMP + 5,10-Methylenetetrahydrofolate <=> Dihydrofolate + dTMP (R02101, EC 2.1.1.45). Catalysed by thymidylate synthase: EAO82_19025.
5) dTMP <=> dTDP. ATP + dTMP <=> ADP + dTDP (R02094, EC 2.7.4.9). Catalysed by dTMP kinase: EAO82_13915.
6) dTDP <=> dTTP. ATP + dTDP <=> ADP + dTTP (R02093, EC 2.7.4.6). Catalysed by nucleoside-diphosphate kinase: EAO82_18410.

[Adenine ribonucleotide degradation, AMP => Urate (module M00958, complete in this genome)]
1) AMP <=> IMP. Reaction R00181. No gene is listed for this step.
2) IMP <=> Inosine. IMP + H2O <=> Inosine + Orthophosphate (R01126, EC 3.1.3.5, 3.1.3.-). Catalysed by 5'-nucleotidase: EAO82_14715; 5'/3'-nucleotidase: surE (EAO82_15980), surE (EAO82_16505); 5'-nucleotidase / UDP-sugar diphosphatase: EAO82_11100; GMP/IMP 5'-nucleotidase: EAO82_18915.
3) From the substrate of step 1: AMP <=> Adenosine. AMP + H2O <=> Adenosine + Orthophosphate (R00183, EC 3.1.3.5). Catalysed by 5'-nucleotidase: EAO82_14715; 5'/3'-nucleotidase: surE; 5'-nucleotidase / UDP-sugar diphosphatase: EAO82_11100.
4) Adenosine <=> Inosine. Adenosine + H2O <=> Inosine + Ammonia (R01560, EC 3.5.4.4). Catalysed by purine-nucleoside/S-methyl-5'-thioadenosine phosphorylase / adenosine deaminase: pgeF (EAO82_17740).
5) Inosine <=> Hypoxanthine. Inosine + Orthophosphate <=> Hypoxanthine + alpha-D-Ribose 1-phosphate (R01863, EC 2.4.2.1). Catalysed by purine-nucleoside/S-methyl-5'-thioadenosine phosphorylase / adenosine deaminase: pgeF; purine/pyrimidine-nucleoside phosphorylase: EAO82_10720.
6) Hypoxanthine <=> Xanthine. Hypoxanthine + NAD+ + H2O <=> Xanthine + NADH + H+ (R01768, EC 1.17.1.4). Catalysed by xanthine dehydrogenase YagR molybdenum-binding subunit: EAO82_13460; xanthine dehydrogenase YagS FAD-binding subunit: EAO82_13455; xanthine dehydrogenase small subunit: xdhA (EAO82_01445); xanthine dehydrogenase large subunit: xdhB (EAO82_01440); xanthine dehydrogenase YagT iron-sulfur-binding subunit: EAO82_13450.
7) Xanthine <=> Urate. Xanthine + NAD+ + H2O <=> Urate + NADH + H+ (R02103, EC 1.17.1.4). Catalysed by xanthine dehydrogenase YagR molybdenum-binding subunit: EAO82_13460; xanthine dehydrogenase YagS FAD-binding subunit: EAO82_13455; xanthine dehydrogenase small subunit: xdhA; xanthine dehydrogenase large subunit: xdhB; xanthine dehydrogenase YagT iron-sulfur-binding subunit: EAO82_13450.

[Guanine ribonucleotide biosynthesis, IMP => GDP,GTP (module M00050, complete in this genome)]
1) IMP <=> Xanthosine 5'-phosphate. IMP + NAD+ + H2O <=> Xanthosine 5'-phosphate + NADH + H+ (R01130, EC 1.1.1.205). Catalysed by IMP dehydrogenase: guaB (EAO82_18345).
2) Xanthosine 5'-phosphate <=> GMP. ATP + Xanthosine 5'-phosphate + Ammonia <=> AMP + Diphosphate + GMP (R01230, EC 6.3.5.2). Catalysed by GMP synthase (glutamine-hydrolysing): EAO82_18340. Alternatively: ATP + Xanthosine 5'-phosphate + L-Glutamine + H2O <=> AMP + Diphosphate + GMP + L-Glutamate (R01231, EC 6.3.5.2). Catalysed by GMP synthase (glutamine-hydrolysing): EAO82_18340.
3) GMP <=> GDP. ATP + GMP <=> ADP + GDP (R00332, EC 2.7.4.8). Catalysed by guanylate kinase: EAO82_02515.
4) GDP <=> GTP. ATP + GDP <=> ADP + GTP (R00330, EC 2.7.4.6). Catalysed by nucleoside-diphosphate kinase: EAO82_18410.

[Pyrimidine ribonucleotide biosynthesis, UMP => UDP/UTP,CDP/CTP (module M00052, complete in this genome)]
1) UMP <=> UDP. ATP + UMP <=> ADP + UDP (R00158, EC 2.7.4.22). Catalysed by uridylate kinase: EAO82_06520.
2) UDP <=> UTP. ATP + UDP <=> ADP + UTP (R00156, EC 2.7.4.6). Catalysed by nucleoside-diphosphate kinase: EAO82_18410.
3) UTP <=> CTP. ATP + UTP + Ammonia <=> ADP + Orthophosphate + CTP (R00571, EC 6.3.4.2). Catalysed by CTP synthase: EAO82_06600. Alternatively: ATP + UTP + L-Glutamine + H2O <=> ADP + Orthophosphate + CTP + L-Glutamate (R00573, EC 6.3.4.2). Catalysed by CTP synthase: EAO82_06600.
4) CTP <=> CDP. ATP + CDP <=> ADP + CTP (R00570, EC 2.7.4.6). Catalysed by nucleoside-diphosphate kinase: EAO82_18410.

[Ectoine biosynthesis, aspartate => ectoine (module M00033, complete in this genome)]
1) L-Aspartate <=> 4-Phospho-L-aspartate. Reaction R00480 (EAO82_08045, EAO82_16630), as in step 1 of module M00016.
2) 4-Phospho-L-aspartate <=> L-Aspartate 4-semialdehyde. Reaction R02291 (asd, EAO82_11535), as in step 2 of module M00016.
3) L-Aspartate 4-semialdehyde <=> L-2,4-Diaminobutanoate. L-Glutamate + L-Aspartate 4-semialdehyde <=> 2-Oxoglutarate + L-2,4-Diaminobutanoate (R06977, EC 2.6.1.76). Catalysed by diaminobutyrate-2-oxoglutarate transaminase: ectB (EAO82_16620).
4) L-2,4-Diaminobutanoate <=> N(gamma)-Acetyldiaminobutyrate. L-2,4-Diaminobutanoate + Acetyl-CoA <=> N(gamma)-Acetyldiaminobutyrate + CoA (R06978, EC 2.3.1.178). Catalysed by L-2,4-diaminobutyric acid acetyltransferase: ectA (EAO82_16615).
5) N(gamma)-Acetyldiaminobutyrate <=> Ectoine. N(gamma)-Acetyldiaminobutyrate <=> H2O + Ectoine (R06979, EC 4.2.1.108). Catalysed by L-ectoine synthase: EAO82_16625.

[Pentose phosphate pathway, non-oxidative phase, fructose-6P => ribose-5P (module M00007, complete in this genome)]
1) D-Fructose 6-phosphate + D-Glyceraldehyde 3-phosphate <=> D-Erythrose 4-phosphate + D-Xylulose 5-phosphate (R01067, EC 2.2.1.1). Catalysed by transketolase: tkt (EAO82_19435).
2) D-Erythrose 4-phosphate + D-Fructose 6-phosphate <=> Sedoheptulose 7-phosphate + D-Glyceraldehyde 3-phosphate. Sedoheptulose 7-phosphate + D-Glyceraldehyde 3-phosphate <=> D-Erythrose 4-phosphate + D-Fructose 6-phosphate (R08575, EC 2.2.1.2). Catalysed by transaldolase: tal (EAO82_10545).
3) Sedoheptulose 7-phosphate + D-Glyceraldehyde 3-phosphate <=> D-Ribose 5-phosphate + D-Xylulose 5-phosphate (R01641, EC 2.2.1.1). Catalysed by transketolase: tkt.
4) D-Xylulose 5-phosphate <=> D-Ribulose 5-phosphate. D-Ribulose 5-phosphate <=> D-Xylulose 5-phosphate (R01529, EC 5.1.3.1). Catalysed by ribulose-phosphate 3-epimerase: EAO82_19555.
5) D-Ribulose 5-phosphate <=> D-Ribose 5-phosphate. D-Ribose 5-phosphate <=> D-Ribulose 5-phosphate (R01056, EC 5.3.1.6). Catalysed by ribose 5-phosphate isomerase A: rpiA (EAO82_19220).

[Coenzyme A biosynthesis, pantothenate => CoA (module M00120, complete in this genome)]
1) Pantothenate <=> D-4'-Phosphopantothenate. ATP + Pantothenate <=> ADP + D-4'-Phosphopantothenate (R03018, EC 2.7.1.33). Catalysed by type III pantothenate kinase: EAO82_03415.
2) D-4'-Phosphopantothenate <=> (R)-4'-Phosphopantothenoyl-L-cysteine. CTP + D-4'-Phosphopantothenate + L-Cysteine <=> CMP + Diphosphate + (R)-4'-Phosphopantothenoyl-L-cysteine (R04231, EC 6.3.2.5). Catalysed by phosphopantothenoylcysteine decarboxylase / phosphopantothenate---cysteine ligase: coaBC (EAO82_02580).
3) (R)-4'-Phosphopantothenoyl-L-cysteine <=> Pantetheine 4'-phosphate. (R)-4'-Phosphopantothenoyl-L-cysteine <=> Pantetheine 4'-phosphate + CO2 (R03269, EC 4.1.1.36). Catalysed by phosphopantothenoylcysteine decarboxylase / phosphopantothenate---cysteine ligase: coaBC.
4) Pantetheine 4'-phosphate <=> Dephospho-CoA. ATP + Pantetheine 4'-phosphate <=> Diphosphate + Dephospho-CoA (R03035, EC 2.7.7.3). Catalysed by pantetheine-phosphate adenylyltransferase: EAO82_02775.
5) Dephospho-CoA <=> CoA. ATP + Dephospho-CoA <=> ADP + CoA (R00130, EC 2.7.1.24). Catalysed by dephospho-CoA kinase: EAO82_17955.

[Biotin biosynthesis, pimeloyl-ACP/CoA => biotin (module M00123, complete in this genome)]
1) Pimeloyl-[acyl-carrier protein] <=> 8-Amino-7-oxononanoate. Pimeloyl-[acyl-carrier protein] + L-Alanine <=> 8-Amino-7-oxononanoate + Acyl-carrier protein + CO2 (R10124, EC 2.3.1.47). Catalysed by 8-amino-7-oxononanoate synthase: bioF (EAO82_05580).
2) New starting compound: Pimeloyl-CoA <=> 8-Amino-7-oxononanoate. Pimeloyl-CoA + L-Alanine <=> 8-Amino-7-oxononanoate + CoA + CO2 (R03210, EC 2.3.1.47). Catalysed by 8-amino-7-oxononanoate synthase: bioF.
3) 8-Amino-7-oxononanoate <=> 7,8-Diaminononanoate. S-Adenosyl-L-methionine + 8-Amino-7-oxononanoate <=> S-Adenosyl-4-methylthio-2-oxobutanoate + 7,8-Diaminononanoate (R03231, EC 2.6.1.62). Catalysed by adenosylmethionine---8-amino-7-oxononanoate aminotransferase: EAO82_03940.
4) 7,8-Diaminononanoate <=> Dethiobiotin. ATP + 7,8-Diaminononanoate + CO2 <=> ADP + Orthophosphate + Dethiobiotin (R03182, EC 6.3.3.3). Catalysed by dethiobiotin synthetase: bioD (EAO82_05595).
5) Dethiobiotin <=> Biotin. Dethiobiotin + Sulfur donor + 2 S-Adenosyl-L-methionine + 2 e- + 2 H+ <=> Biotin + 2 L-Methionine + 2 5'-Deoxyadenosine (R01078, EC 2.8.1.6). Catalysed by biotin synthase: bioB (EAO82_05575).

[Molybdenum cofactor biosynthesis, GTP => molybdenum cofactor (module M00880, complete in this genome)]
1) GTP <=> (8S)-3',8-Cyclo-7,8-dihydroguanosine 5'-triphosphate. GTP + S-Adenosyl-L-methionine + Reduced acceptor <=> (8S)-3',8-Cyclo-7,8-dihydroguanosine 5'-triphosphate + 5'-Deoxyadenosine + L-Methionine + Acceptor (R09394, EC 4.1.99.22). Catalysed by GTP 3',8-cyclase: moaA (EAO82_16255).
2) (8S)-3',8-Cyclo-7,8-dihydroguanosine 5'-triphosphate <=> Precursor Z. (8S)-3',8-Cyclo-7,8-dihydroguanosine 5'-triphosphate + H2O <=> Precursor Z + Diphosphate (R11372, EC 4.6.1.17). Catalysed by cyclic pyranopterin monophosphate synthase: moaC (EAO82_16270).
3) Precursor Z <=> Molybdopterin. Precursor Z + 2 Thiocarboxy-[sulfur-carrier protein] <=> Molybdopterin + 2 Sulfur-carrier protein (R09395, EC 2.8.1.12). Catalysed by molybdopterin synthase catalytic subunit: moaE (EAO82_16260).
4) Molybdopterin <=> Adenylated molybdopterin. ATP + Molybdopterin <=> Diphosphate + Adenylated molybdopterin (R09726, EC 2.7.7.75). Catalysed by molybdopterin adenylyltransferase: moaB (EAO82_08665).
5) Adenylated molybdopterin <=> Molybdoenzyme molybdenum cofactor. Adenylated molybdopterin + Molybdate <=> Molybdoenzyme molybdenum cofactor + AMP + H2O (R09735, EC 2.10.1.1). Catalysed by molybdopterin molybdotransferase: EAO82_08660.

[Pyrimidine degradation, uracil => 3-hydroxypropanoate (module M00939, complete in this genome)]
1) Uracil <=> (Z)-3-Ureidoacrylate peracid. Uracil + Reduced FMN + Oxygen <=> (Z)-3-Ureidoacrylate peracid + FMN (R09936, EC 1.14.99.46). Catalysed by pyrimidine oxygenase: rutA (EAO82_01540); flavin reductase: rutF (EAO82_01515).
2) (Z)-3-Ureidoacrylate peracid <=> (Z)-3-Peroxyaminoacrylate. (Z)-3-Ureidoacrylate peracid + H2O <=> (Z)-3-Peroxyaminoacrylate + Carbamate (R09947, EC 3.5.1.110). Catalysed by ureidoacrylate peracid hydrolase: rutB (EAO82_01535).
3) (Z)-3-Peroxyaminoacrylate <=> Aminoacrylate (R09982). Catalysed by aminoacrylate peracid reductase: rutC (EAO82_01530).
4) Aminoacrylate <=> 3-Oxopropanoate. Aminoacrylate + H2O <=> 3-Oxopropanoate + Ammonia (R09983, EC 3.5.1.-). Catalysed by aminoacrylate hydrolase: rutD (EAO82_01525).
5) 3-Oxopropanoate <=> 3-Hydroxypropanoate. 3-Hydroxypropanoate + NADP+ <=> 3-Oxopropanoate + NADPH + H+ (R09289, EC 1.1.1.-). Catalysed by 3-hydroxypropanoate dehydrogenase: EAO82_01520.

[Adenine ribonucleotide biosynthesis, IMP => ADP,ATP (module M00049, complete in this genome)]
1) IMP <=> N6-(1,2-Dicarboxyethyl)-AMP. GTP + IMP + L-Aspartate <=> GDP + Orthophosphate + N6-(1,2-Dicarboxyethyl)-AMP (R01135, EC 6.3.4.4). Catalysed by adenylosuccinate synthase: EAO82_17420.
2) N6-(1,2-Dicarboxyethyl)-AMP <=> AMP. N6-(1,2-Dicarboxyethyl)-AMP <=> Fumarate + AMP (R01083, EC 4.3.2.2). Catalysed by adenylosuccinate lyase: EAO82_12980.
3) AMP <=> ADP. ATP + AMP <=> 2 ADP (R00127, EC 2.7.4.3). Catalysed by adenylate kinase: EAO82_06405.
4) ADP <=> ATP. ATP + NDP <=> ADP + Nucleoside triphosphate (R00331, EC 2.7.4.6). Catalysed by nucleoside-diphosphate kinase: EAO82_18410.

[CMP-KDO biosynthesis, ribulose-5P => CMP-KDO (module M00063, complete in this genome)]
1) D-Ribulose 5-phosphate <=> D-Arabinose 5-phosphate. D-Arabinose 5-phosphate <=> D-Ribulose 5-phosphate (R01530, EC 5.3.1.13). Catalysed by arabinose-5-phosphate isomerase: EAO82_05680.
2) D-Arabinose 5-phosphate <=> 3-Deoxy-D-manno-octulosonate 8-phosphate. 3-Deoxy-D-manno-octulosonate 8-phosphate + Orthophosphate <=> Phosphoenolpyruvate + D-Arabinose 5-phosphate + H2O (R03254, EC 2.5.1.55). Catalysed by 2-dehydro-3-deoxyphosphooctonate aldolase (KDO 8-P synthase): EAO82_06605.
3) 3-Deoxy-D-manno-octulosonate 8-phosphate <=> 3-Deoxy-D-manno-octulosonate. 3-Deoxy-D-manno-octulosonate 8-phosphate + H2O <=> 3-Deoxy-D-manno-octulosonate + Orthophosphate (R03350, EC 3.1.3.45). Catalysed by 3-deoxy-D-manno-octulosonate 8-phosphate phosphatase (KDO 8-P phosphatase): EAO82_05675.
4) 3-Deoxy-D-manno-octulosonate <=> CMP-3-deoxy-D-manno-octulosonate. CTP + 3-Deoxy-D-manno-octulosonate <=> Diphosphate + CMP-3-deoxy-D-manno-octulosonate (R03351, EC 2.7.7.38). Catalysed by 3-deoxy-manno-octulosonate cytidylyltransferase (CMP-KDO synthetase): EAO82_14000.

[Entner-Doudoroff pathway, glucose-6P => glyceraldehyde-3P + pyruvate (module M00008, complete in this genome)]
1) beta-D-Glucose 6-phosphate <=> D-Glucono-1,5-lactone 6-phosphate. beta-D-Glucose 6-phosphate + NADP+ <=> D-Glucono-1,5-lactone 6-phosphate + NADPH + H+ (R02736, EC 1.1.1.363, 1.1.1.49). Catalysed by glucose-6-phosphate 1-dehydrogenase: zwf (EAO82_02365).
2) D-Glucono-1,5-lactone 6-phosphate <=> 6-Phospho-D-gluconate. D-Glucono-1,5-lactone 6-phosphate + H2O <=> 6-Phospho-D-gluconate (R02035, EC 3.1.1.31). Catalysed by 6-phosphogluconolactonase: pgl (EAO82_16345).
3) 6-Phospho-D-gluconate <=> 2-Dehydro-3-deoxy-6-phospho-D-gluconate. 6-Phospho-D-gluconate <=> 2-Dehydro-3-deoxy-6-phospho-D-gluconate + H2O (R02036, EC 4.2.1.12). Catalysed by phosphogluconate dehydratase: EAO82_16350.
4) 2-Dehydro-3-deoxy-6-phospho-D-gluconate <=> D-Glyceraldehyde 3-phosphate + Pyruvate (R05605, EC 4.1.2.14). Catalysed by 2-dehydro-3-deoxyphosphogluconate aldolase / (4S)-4-hydroxy-2-oxoglutarate aldolase: EAO82_16340.

[Glycine cleavage system (module M00621, complete in this genome)]
1) Glycine + Lipoylprotein <=> [Protein]-S8-aminomethyldihydrolipoyllysine + CO2 (R03425, EC 1.4.4.2). Catalysed by glycine cleavage system P protein (glycine dehydrogenase): gcvP (EAO82_19145).
2) [Protein]-S8-aminomethyldihydrolipoyllysine + Tetrahydrofolate <=> Dihydrolipoylprotein + 5,10-Methylenetetrahydrofolate + Ammonia (R04125, EC 2.1.2.10). Catalysed by glycine cleavage system T protein (aminomethyltransferase): gcvT (EAO82_19155).
3) Dihydrolipoylprotein <=> Lipoylprotein. Dihydrolipoylprotein + NAD+ <=> Lipoylprotein + NADH + H+ (R03815, EC 1.8.1.4). Catalysed by dihydrolipoyl dehydrogenase: lpdA.
4) From the substrate of step 2: Glycine + Tetrahydrofolate <=> Ammonia + 5,10-Methylenetetrahydrofolate. Glycine + Tetrahydrofolate + NAD+ <=> 5,10-Methylenetetrahydrofolate + Ammonia + CO2 + NADH + H+ (R01221, EC 1.4.1.27). Catalysed by glycine cleavage system P protein (glycine dehydrogenase): gcvP; dihydrolipoyl dehydrogenase: lpdA; glycine cleavage system T protein (aminomethyltransferase): gcvT; glycine cleavage system H protein: gcvH (EAO82_19150).

[Leucine biosynthesis, 2-oxoisovalerate => 2-oxoisocaproate (module M00432, complete in this genome)]
1) 3-Methyl-2-oxobutanoic acid + Acetyl-CoA <=> alpha-Isopropylmalate. alpha-Isopropylmalate + CoA <=> Acetyl-CoA + 3-Methyl-2-oxobutanoic acid + H2O (R01213, EC 2.3.3.13). Catalysed by 2-isopropylmalate synthase: EAO82_05015, leuA (EAO82_18360).
2) alpha-Isopropylmalate => (2R,3S)-3-Isopropylmalate. alpha-Isopropylmalate <=> 2-Isopropylmaleate + H2O (R03968, EC 4.2.1.33). Catalysed by 3-isopropylmalate/(R)-2-methylmalate dehydratase large subunit: leuC (EAO82_11515); 3-isopropylmalate/(R)-2-methylmalate dehydratase small subunit: leuD (EAO82_11520). Then: (2R,3S)-3-Isopropylmalate <=> 2-Isopropylmaleate + H2O (R04001, EC 4.2.1.33). Catalysed by 3-isopropylmalate/(R)-2-methylmalate dehydratase large subunit: leuC; 3-isopropylmalate/(R)-2-methylmalate dehydratase small subunit: leuD.
3) (2R,3S)-3-Isopropylmalate <=> 4-Methyl-2-oxopentanoate. (2R,3S)-3-Isopropylmalate + NAD+ <=> (2S)-2-Isopropyl-3-oxosuccinate + NADH + H+ (R04426, EC 1.1.1.85). Catalysed by 3-isopropylmalate dehydrogenase: leuB (EAO82_11525). Then: 4-Methyl-2-oxopentanoate + CO2 <=> (2S)-2-Isopropyl-3-oxosuccinate (R01652). Non-enzymatic.
